Pathway: Vancomycin resistance - Mycobacterium canettii CIPT 140010059
KEGG pathway mce01502
Organism: Mycobacterium canettii CIPT 140010059 (Prokaryotes > Bacteria > Actinomycetota > Mycobacterium)
The steps and any description are KEGG's general ones. This genome's genes are matched to them by orthology.
Only part of this genome's gene assignments is listed here.
Class: Human Diseases > Drug resistance: antimicrobial

Genes:
* murX (MCAN_21801): putative phospho-N-acetylmuramoyl-pentappeptidetransferase MurX [K01000; EC 2.7.8.13]
* alr (MCAN_34471): alanine racemase ALR [K01775; EC 5.1.1.1]
* ddlA (MCAN_30031): putative D-alanine--D-alanine ligase DDLA (D-alanylalanine synthetase) (D-ALA-D-ALA ligase) [K01921; EC 6.3.2.4]
* murF (MCAN_21811): putative UDP-N-acetylmuramoylalanyl-D-glutamyl-2,6-diaminopimelate-D-alanyl-D-alanyl ligase MurF [K01929; EC 6.3.2.10]
* murG (MCAN_21771): putative UPD-N-acetylglucosamine-N-acetylmuramyl-(pentapeptide) pyrophosphoryl-undecaprenol-N-acetylglucosamine transferase MurG [K02563; EC 2.4.1.227]
* lpqR (MCAN_08401): putative conserved lipoprotein LPQR [K08641; EC 3.4.13.22]
